Listeria_monocytogenes_serotype_7_SLCC_2482 (opencobra/cobratoolbox): Transport, extracellular
Organism: Listeria monocytogenes serotype 7
146 reactions and 163 genes.

1. 1,2 diacylglycerol transport (extracellular to cytoplasm, n-C18:0)
   1,2-Diacyl-sn-glycerol (dioctadecanoyl, n-C18:0) [extracellular space] → 1,2-Diacyl-sn-glycerol (dioctadecanoyl, n-C18:0) [cytosol]

2. S-Propane-1,2-diol facilitated transport
   (S)-propane-1,2-diol [extracellular space] ⇌ (S)-propane-1,2-diol [cytosol]

3. acetaldehyde reversible transport
   acetaldehyde [extracellular space] ⇌ acetaldehyde [cytosol]

4. N-Acetyl-D-glucosamine transport via PEP:Pyr PTS
   N-acetyl-D-glucosamine [extracellular space] + Phosphoenolpyruvate [cytosol] → N-acetyl-D-glucosamine 6-phosphate(2-) [cytosol] + pyruvate [cytosol]
   Genes: 863767.5.peg.1057

5. R acetoin diffusion
   (R)-Acetoin [extracellular space] ⇌ (R)-Acetoin [cytosol]

6. acetate transporter
   acetate [extracellular space] ⇌ acetate [cytosol]

7. Adenosylcobalamin transport via ABC system
   H2O [cytosol] + ATP [cytosol] + Adenosylcobalamin [extracellular space] → H+ [cytosol] + phosphate [cytosol] + ADP [cytosol] + Adenosylcobalamin [cytosol]
   Genes: 863767.5.peg.1124

8. L-alanyl-L-aspartate transport via ABC system
   H2O [cytosol] + ATP [cytosol] + L-alanyl-L-aspartate [extracellular space] → H+ [cytosol] + phosphate [cytosol] + ADP [cytosol] + L-alanyl-L-aspartate [cytosol]
   Genes: 863767.5.peg.2262 or (863767.5.peg.2265 or 863767.5.peg.150 or 863767.5.peg.2106 or 863767.5.peg.2581 or 863767.5.peg.158) or 863767.5.peg.2261 or (863767.5.peg.275 or 863767.5.peg.152 or 863767.5.peg.2263)

9. L-alanyl-L-glutamine transport via ABC system
   H2O [cytosol] + ATP [cytosol] + L-alanyl-L-glutamine [extracellular space] → H+ [cytosol] + phosphate [cytosol] + ADP [cytosol] + L-alanyl-L-glutamine [cytosol]
   Genes: 863767.5.peg.2262 or (863767.5.peg.2265 or 863767.5.peg.150 or 863767.5.peg.2106 or 863767.5.peg.2581 or 863767.5.peg.158) or 863767.5.peg.2261 or (863767.5.peg.275 or 863767.5.peg.152 or 863767.5.peg.2263)

10. L-alanyl-L-glutamate transport via ABC system
   H2O [cytosol] + ATP [cytosol] + L-alanyl-L-glutamate [extracellular space] → H+ [cytosol] + phosphate [cytosol] + ADP [cytosol] + L-alanyl-L-glutamate [cytosol]
   Genes: 863767.5.peg.2262 or (863767.5.peg.2265 or 863767.5.peg.150 or 863767.5.peg.2106 or 863767.5.peg.2581 or 863767.5.peg.158) or 863767.5.peg.2261 or (863767.5.peg.275 or 863767.5.peg.152 or 863767.5.peg.2263)

11. L-alanylglycine transport via ABC system
   H2O [cytosol] + ATP [cytosol] + L-alanylglycine [extracellular space] → H+ [cytosol] + phosphate [cytosol] + ADP [cytosol] + L-alanylglycine [cytosol]
   Genes: 863767.5.peg.2262 or (863767.5.peg.2265 or 863767.5.peg.150 or 863767.5.peg.2106 or 863767.5.peg.2581 or 863767.5.peg.158) or 863767.5.peg.2261 or (863767.5.peg.275 or 863767.5.peg.152 or 863767.5.peg.2263)

12. L-alanyl-L-histidine transport via ABC system
   H2O [cytosol] + ATP [cytosol] + L-alanyl-L-histidine [extracellular space] → H+ [cytosol] + phosphate [cytosol] + ADP [cytosol] + L-alanyl-L-histidine [cytosol]
   Genes: 863767.5.peg.2262 or (863767.5.peg.2265 or 863767.5.peg.150 or 863767.5.peg.2106 or 863767.5.peg.2581 or 863767.5.peg.158) or 863767.5.peg.2261 or (863767.5.peg.275 or 863767.5.peg.152 or 863767.5.peg.2263)

13. L-alanyl-L-leucine transport via ABC system
   H2O [cytosol] + ATP [cytosol] + L-alanyl-L-leucine [extracellular space] → H+ [cytosol] + phosphate [cytosol] + ADP [cytosol] + L-alanyl-L-leucine [cytosol]
   Genes: 863767.5.peg.2262 or (863767.5.peg.2265 or 863767.5.peg.150 or 863767.5.peg.2106 or 863767.5.peg.2581 or 863767.5.peg.158) or 863767.5.peg.2261 or (863767.5.peg.275 or 863767.5.peg.152 or 863767.5.peg.2263)

14. L-alanyl-L-threonine transport via ABC system
   H2O [cytosol] + ATP [cytosol] + L-alanyl-L-threonine [extracellular space] → H+ [cytosol] + phosphate [cytosol] + ADP [cytosol] + L-alanyl-L-threonine [cytosol]
   Genes: 863767.5.peg.2262 or (863767.5.peg.2265 or 863767.5.peg.150 or 863767.5.peg.2106 or 863767.5.peg.2581 or 863767.5.peg.158) or 863767.5.peg.2261 or (863767.5.peg.275 or 863767.5.peg.152 or 863767.5.peg.2263)

15. L-alanine reversible transport via proton symport
   H+ [extracellular space] + L-alanine [extracellular space] ⇌ H+ [cytosol] + L-alanine [cytosol]

16. Allatoin transport in via proton symport
   H+ [extracellular space] + Allantoin [extracellular space] ⇌ H+ [cytosol] + Allantoin [cytosol]
   Genes: 863767.5.peg.461

17. arbutin transport via PEP:Pyr PTS
   Phosphoenolpyruvate [cytosol] + Arbutin [extracellular space] → Arbutin 6-phosphate [cytosol] + pyruvate [cytosol]
   Genes: (863767.5.peg.1089 or 863767.5.peg.2713 or 863767.5.peg.2803 or 863767.5.peg.28 or 863767.5.peg.1785) and 863767.5.peg.1057 and (863767.5.peg.1089 or 863767.5.peg.2803 or 863767.5.peg.28) and (863767.5.peg.1089 or 863767.5.peg.2803 or 863767.5.peg.28)

18. L-arabinose transport via ABC system, EC 3.6.3.17
   H2O [cytosol] + ATP [cytosol] + L-arabinose [extracellular space] → H+ [cytosol] + phosphate [cytosol] + L-arabinose [cytosol] + ADP [cytosol]
   Genes: 863767.5.peg.285 or (863767.5.peg.2068 and (863767.5.peg.905 or 863767.5.peg.2067) and (863767.5.peg.2069 or 863767.5.peg.906))

19. L-arganine reversible transport via proton symport
   H+ [extracellular space] + L-argininium(1+) [extracellular space] ⇌ H+ [cytosol] + L-argininium(1+) [cytosol]

20. arsenobetaine transport in via ABC system
   H2O [cytosol] + ATP [cytosol] + Arsenobetaine [extracellular space] → H+ [cytosol] + phosphate [cytosol] + ADP [cytosol] + Arsenobetaine [cytosol]
   Genes: (863767.5.peg.1480 or 863767.5.peg.1070 or 863767.5.peg.1069) and (863767.5.peg.1479 or 863767.5.peg.1068) and (863767.5.peg.1480 or 863767.5.peg.1069)

21. arsenobetaine transport in via proton symport
   H+ [extracellular space] + Arsenobetaine [extracellular space] ⇌ H+ [cytosol] + Arsenobetaine [cytosol]
   Genes: 863767.5.peg.2156

22. L-asparagine reversible transport via proton symport
   H+ [extracellular space] + L-asparagine [extracellular space] ⇌ H+ [cytosol] + L-asparagine [cytosol]

23. arsenite transport via diffusion
   arsenite [extracellular space] ⇌ arsenite [cytosol]
   Genes: 863767.5.peg.1357

24. Arsenate transport via permease
   arsenate [extracellular space] ⇌ arsenate [cytosol]
   Genes: 863767.5.peg.1357

25. L-aspartate reversible transport via proton symport
   H+ [extracellular space] + L-aspartate(1-) [extracellular space] ⇌ H+ [cytosol] + L-aspartate(1-) [cytosol]

26. Biotin transport via ABC system
   H2O [cytosol] + ATP [cytosol] + Biotin [extracellular space] → H+ [cytosol] + phosphate [cytosol] + ADP [cytosol] + Biotin [cytosol]
   Genes: 863767.5.peg.605

27. Butyrate transport via proton symport
   H+ [extracellular space] + butyrate [extracellular space] → H+ [cytosol] + butyrate [cytosol]

28. Calcium transport via proton antiport, irreversible
   H+ [cytosol] + calcium(2+) [extracellular space] → H+ [extracellular space] + calcium(2+) [cytosol]

29. Cob(1)alamin transport via ABC system, EC 3.6.3.33
   H2O [cytosol] + ATP [cytosol] + Cob(I)alamin [extracellular space] → H+ [cytosol] + phosphate [cytosol] + ADP [cytosol] + Cob(I)alamin [cytosol]
   Genes: 863767.5.peg.1124

30. Cob(II)alamin transport via ABC system
   H2O [cytosol] + ATP [cytosol] + Cob(II)alamin [extracellular space] → H+ [cytosol] + phosphate [cytosol] + ADP [cytosol] + Cob(II)alamin [cytosol]
   Genes: 863767.5.peg.1124

31. cadmium transport out via ABC system, EC 3.6.3.3, 3.6.3.46
   H2O [cytosol] + ATP [cytosol] + Cadmium [cytosol] → H+ [cytosol] + phosphate [cytosol] + ADP [cytosol] + Cadmium [extracellular space]
   Genes: 863767.5.peg.697 or 863767.5.peg.1919

32. cadmium transport out via antiport, reversible
   H+ [extracellular space] + Cadmium [cytosol] + potassium [extracellular space] ⇌ H+ [cytosol] + Cadmium [extracellular space] + potassium [cytosol]
   Genes: 863767.5.peg.2587

33. potassium transport via uniport reversible (facilitated diffusion)
   potassium [extracellular space] ⇌ potassium [cytosol]
   Genes: 863767.5.peg.1067

34. potassium proton antiporter irreversible
   H+ [extracellular space] + potassium [cytosol] → H+ [cytosol] + potassium [extracellular space]
   Genes: 863767.5.peg.1047 or 863767.5.peg.1077

35. H+/K+ gastric/non-gastric P-ATPase and ABC ATPase, EC 3.6.3.10, 3.6.3.12
   H2O [cytosol] + ATP [cytosol] + potassium [extracellular space] → phosphate [cytosol] + ADP [cytosol] + H+ [extracellular space] + potassium [cytosol]
   Genes: 863767.5.peg.2710 or 863767.5.peg.2708 or 863767.5.peg.2709

36. Zinc transport out via antiport
   H+ [extracellular space] + potassium [extracellular space] + Zinc [cytosol] ⇌ H+ [cytosol] + potassium [cytosol] + Zinc [extracellular space]
   Genes: 863767.5.peg.2587

37. zinc transport via ABC system, EC 3.6.3.5
   H2O [cytosol] + ATP [cytosol] + Zinc [extracellular space] → H+ [cytosol] + phosphate [cytosol] + ADP [cytosol] + Zinc [cytosol]
   Genes: (863767.5.peg.160 or 863767.5.peg.1505) and (863767.5.peg.1738 or 863767.5.peg.159 or 863767.5.peg.1737) and (863767.5.peg.161 or 863767.5.peg.1504)

38. cellobiose transport via PEPPyr PTS
   Phosphoenolpyruvate [cytosol] + cellobiose [extracellular space] → pyruvate [cytosol] + 6-Phospho-beta-D-glucosyl-(1,4)-D-glucose [cytosol]
   Genes: (863767.5.peg.2793 or 863767.5.peg.2711 or 863767.5.peg.965 or 863767.5.peg.1147 or 863767.5.peg.312 or 863767.5.peg.1786 or 863767.5.peg.374) or ((863767.5.peg.2712 or 863767.5.peg.311 or 863767.5.peg.40 or 863767.5.peg.952 or 863767.5.peg.373 or 863767.5.peg.2738 or 863767.5.peg.966 or 863767.5.peg.2794 or 863767.5.peg.2814) and (863767.5.peg.2713 or 863767.5.peg.2796 or 863767.5.peg.1785 or 863767.5.peg.2811 or 863767.5.peg.310 or 863767.5.peg.314 or 863767.5.peg.967))

39. L-cysteinylglycine transport via ABC system
   H2O [cytosol] + ATP [cytosol] + L-cysteinylglycine [extracellular space] → H+ [cytosol] + phosphate [cytosol] + ADP [cytosol] + L-cysteinylglycine [cytosol]
   Genes: 863767.5.peg.2262 or (863767.5.peg.2265 or 863767.5.peg.150 or 863767.5.peg.2106 or 863767.5.peg.2581 or 863767.5.peg.158) or 863767.5.peg.2261 or (863767.5.peg.275 or 863767.5.peg.152 or 863767.5.peg.2263)

40. choline transport via ABC system
   H2O [cytosol] + ATP [cytosol] + Choline [extracellular space] → H+ [cytosol] + phosphate [cytosol] + ADP [cytosol] + Choline [cytosol]
   Genes: 863767.5.peg.1485 and 863767.5.peg.1486 and 863767.5.peg.1483 and 863767.5.peg.1484

41. Choline ABC transport
   H2O [cytosol] + ATP [cytosol] + Choline sulfate [extracellular space] → H+ [cytosol] + phosphate [cytosol] + ADP [cytosol] + Choline sulfate [cytosol]
   Genes: 863767.5.peg.1485 and 863767.5.peg.1486 and 863767.5.peg.1483 and 863767.5.peg.1484

42. CO2 transporter via diffusion
   CO2 [extracellular space] ⇌ CO2 [cytosol]

43. cobalt transport in/out via permease (no H+)
   Co2+ [cytosol] ⇌ Co2+ [extracellular space]
   Genes: 863767.5.peg.704 or 863767.5.peg.566 or 863767.5.peg.1114

44. L-carnitine transport via ABC system
   H2O [cytosol] + ATP [cytosol] + L-Carnitine [extracellular space] → H+ [cytosol] + phosphate [cytosol] + ADP [cytosol] + L-Carnitine [cytosol]
   Genes: 863767.5.peg.1485 and 863767.5.peg.1486 and 863767.5.peg.1483 and 863767.5.peg.1484

45. cytosine transport in via proton symport
   H+ [extracellular space] + cytosine [extracellular space] → H+ [cytosol] + cytosine [cytosol]
   Genes: 863767.5.peg.461

46. Crotono-betaine ABC transport
   H2O [cytosol] + ATP [cytosol] + crotonobetaine [extracellular space] → H+ [cytosol] + phosphate [cytosol] + ADP [cytosol] + crotonobetaine [cytosol]
   Genes: (863767.5.peg.1480 or 863767.5.peg.1070 or 863767.5.peg.1069) and (863767.5.peg.1479 or 863767.5.peg.1068) and (863767.5.peg.1480 or 863767.5.peg.1069)

47. L-cysteine reversible transport via proton symport
   H+ [extracellular space] + L-cysteine [extracellular space] ⇌ H+ [cytosol] + L-cysteine [cytosol]

48. D-alanine transport via proton symport
   H+ [extracellular space] + D-alanine [extracellular space] ⇌ H+ [cytosol] + D-alanine [cytosol]
   Genes: (863767.5.peg.835) or 863767.5.peg.835

49. Fatty acid (dodecanoate) transport via facilitated irreversible diffusion
   laurate [extracellular space] ⇌ laurate [cytosol]

50. Dextrin uptake via ABC transporter
   H2O [cytosol] + ATP [cytosol] + Dextrin [extracellular space] → H+ [cytosol] + phosphate [cytosol] + ADP [cytosol] + Dextrin [cytosol]

51. d_Serine transport via proton symport
   H+ [extracellular space] + D-serine [extracellular space] ⇌ H+ [cytosol] + D-serine [cytosol]
   Genes: 863767.5.peg.835

52. Ethanolamine transport in via proton symport
   H+ [extracellular space] + etha [extracellular space] → H+ [cytosol] + Ethanolamine [cytosol]
   Genes: 863767.5.peg.1233

53. ethanol reversible transport
   ethanol [extracellular space] ⇌ ethanol [cytosol]

54. iron (II) transport via ABC system
   H2O [cytosol] + ATP [cytosol] + Fe2+ [extracellular space] → H+ [cytosol] + phosphate [cytosol] + ADP [cytosol] + Fe2+ [cytosol]
   Genes: 863767.5.peg.2169

55. iron (III) transport via ABC system, EC 3.6.3.30
   H2O [cytosol] + ATP [cytosol] + Fe3+ [extracellular space] → H+ [cytosol] + phosphate [cytosol] + ADP [cytosol] + Fe3+ [cytosol]

56. formate transport in via proton symport
   H+ [extracellular space] + Formate [extracellular space] ⇌ H+ [cytosol] + Formate [cytosol]
   Genes: 863767.5.peg.963 or 863767.5.peg.600

57. D-fructose transport via PEP:Pyr PTS
   Phosphoenolpyruvate [cytosol] + D-Fructose [extracellular space] → pyruvate [cytosol] + D-Fructose 1-phosphate [cytosol]
   Genes: 863767.5.peg.1057 and (863767.5.peg.2341 or 863767.5.peg.639) and (863767.5.peg.432 or 863767.5.peg.2341 or 863767.5.peg.2762 or 863767.5.peg.640 or 863767.5.peg.2202) and (863767.5.peg.638 or 863767.5.peg.2341 or 863767.5.peg.431 or 863767.5.peg.361 or 863767.5.peg.2203)

58. Galactitol transport via PEP:Pyr PTS
   Phosphoenolpyruvate [cytosol] + galactitol [extracellular space] → pyruvate [cytosol] + Galactitol 1-phosphate [cytosol]
   Genes: (863767.5.peg.2693 or 863767.5.peg.2160 or 863767.5.peg.509) and 863767.5.peg.1057 and (863767.5.peg.508 or 863767.5.peg.2161 or 863767.5.peg.2694) and (863767.5.peg.2695 or 863767.5.peg.504 or 863767.5.peg.2162)

59. D-glucosamine transport via PEP:Pyr PTS
   Phosphoenolpyruvate [cytosol] + D-Glucosamine [extracellular space] → pyruvate [cytosol] + D-Glucosamine 6-phosphate [cytosol]
   Genes: 863767.5.peg.1057

60. gbbtn[c] ABC transport
   H2O [cytosol] + ATP [cytosol] + gamma-butyrobetaine [extracellular space] → H+ [cytosol] + phosphate [cytosol] + ADP [cytosol] + gamma-butyrobetaine [cytosol]
   Genes: (863767.5.peg.1480 or 863767.5.peg.1070 or 863767.5.peg.1069) and (863767.5.peg.1479 or 863767.5.peg.1068) and (863767.5.peg.1480 or 863767.5.peg.1069)

61. Glycoaldehydye reversible transport
   glycolaldehyde [extracellular space] ⇌ glycolaldehyde [cytosol]

62. D-glucose transport via ABC system, EC 3.6.3.17
   H2O [cytosol] + ATP [cytosol] + D-glucose [extracellular space] → H+ [cytosol] + phosphate [cytosol] + ADP [cytosol] + D-glucose [cytosol]
   Genes: 863767.5.peg.285 or (863767.5.peg.2068 and (863767.5.peg.905 or 863767.5.peg.2067) and (863767.5.peg.2069 or 863767.5.peg.906))

63. D-glucose transport via PEP:Pyr PTS
   Phosphoenolpyruvate [cytosol] + D-glucose [extracellular space] → D-Glucose 6-phosphate [cytosol] + pyruvate [cytosol]
   Genes: (863767.5.peg.1057 and 863767.5.peg.1071) or (863767.5.peg.1071)

64. L-glutamine reversible transport via proton symport
   H+ [extracellular space] + L-glutamine [extracellular space] ⇌ H+ [cytosol] + L-glutamine [cytosol]

65. 4-aminobutyrate/glutamate antiport
   L-glutamate(1-) [extracellular space] + 4-Aminobutanoate [cytosol] ⇌ L-glutamate(1-) [cytosol] + 4-Aminobutanoate [extracellular space]
   Genes: 863767.5.peg.2370 or 863767.5.peg.452

66. Glycyl-L-asparagine transport via ABC system
   H2O [cytosol] + ATP [cytosol] + Glycyl-L-asparagine [extracellular space] → H+ [cytosol] + phosphate [cytosol] + ADP [cytosol] + Glycyl-L-asparagine [cytosol]
   Genes: 863767.5.peg.2262 or (863767.5.peg.2265 or 863767.5.peg.150 or 863767.5.peg.2106 or 863767.5.peg.2581 or 863767.5.peg.158) or 863767.5.peg.2261 or (863767.5.peg.275 or 863767.5.peg.152 or 863767.5.peg.2263)

67. Glycyl-L-aspartate transport via ABC system
   H2O [cytosol] + ATP [cytosol] + Glycyl-L-aspartate [extracellular space] → H+ [cytosol] + phosphate [cytosol] + ADP [cytosol] + Glycyl-L-aspartate [cytosol]
   Genes: 863767.5.peg.2262 or (863767.5.peg.2265 or 863767.5.peg.150 or 863767.5.peg.2106 or 863767.5.peg.2581 or 863767.5.peg.158) or 863767.5.peg.2261 or (863767.5.peg.275 or 863767.5.peg.152 or 863767.5.peg.2263)

68. Glycine betaine transport via ABC system
   H2O [cytosol] + ATP [cytosol] + glycine betaine [extracellular space] → H+ [cytosol] + phosphate [cytosol] + ADP [cytosol] + glycine betaine [cytosol]
   Genes: ((863767.5.peg.1480 or 863767.5.peg.1070 or 863767.5.peg.1069) and (863767.5.peg.1479 or 863767.5.peg.1068) and (863767.5.peg.1480 or 863767.5.peg.1069)) or (863767.5.peg.1479 or 863767.5.peg.1068)

69. Glycine betaine transport via proton symport, reversible
   H+ [extracellular space] + glycine betaine [extracellular space] ⇌ H+ [cytosol] + glycine betaine [cytosol]
   Genes: 863767.5.peg.2156

70. glycolate transport via proton symport, reversible
   H+ [extracellular space] + glycolate [extracellular space] ⇌ H+ [cytosol] + glycolate [cytosol]

71. Gly-Cys ABC transporter
   H2O [cytosol] + ATP [cytosol] + Gly-Cys [extracellular space] → H+ [cytosol] + phosphate [cytosol] + ADP [cytosol] + Gly-Cys [cytosol]
   Genes: 863767.5.peg.2262 or (863767.5.peg.2265 or 863767.5.peg.150 or 863767.5.peg.2106 or 863767.5.peg.2581 or 863767.5.peg.158) or 863767.5.peg.2261 or (863767.5.peg.275 or 863767.5.peg.152 or 863767.5.peg.2263)

72. glycerol transport via channel
   Glycerol [cytosol] ⇌ Glycerol [extracellular space]
   Genes: 863767.5.peg.1600 or 863767.5.peg.1214

73. Glycyl-L-glutamine transport via ABC system
   H2O [cytosol] + ATP [cytosol] + Glycyl-L-glutamine [extracellular space] → H+ [cytosol] + phosphate [cytosol] + ADP [cytosol] + Glycyl-L-glutamine [cytosol]
   Genes: 863767.5.peg.2262 or (863767.5.peg.2265 or 863767.5.peg.150 or 863767.5.peg.2106 or 863767.5.peg.2581 or 863767.5.peg.158) or 863767.5.peg.2261 or (863767.5.peg.275 or 863767.5.peg.152 or 863767.5.peg.2263)

74. Glycyl-L-glutamate transport via ABC system
   H2O [cytosol] + ATP [cytosol] + Glycyl-L-glutamate [extracellular space] → H+ [cytosol] + phosphate [cytosol] + ADP [cytosol] + Glycyl-L-glutamate [cytosol]
   Genes: 863767.5.peg.2262 or (863767.5.peg.2265 or 863767.5.peg.150 or 863767.5.peg.2106 or 863767.5.peg.2581 or 863767.5.peg.158) or 863767.5.peg.2261 or (863767.5.peg.275 or 863767.5.peg.152 or 863767.5.peg.2263)

75. transport of Glycylleucine by the apical PEPT1 amino acid transporters across the brush border cells of the enterocytes of the intestine and renal cells
   H+ [extracellular space] + Glycylleucine [extracellular space] → H+ [cytosol] + Glycylleucine [cytosol]
   Genes: 863767.5.peg.2262 or (863767.5.peg.2265 or 863767.5.peg.150 or 863767.5.peg.2106 or 863767.5.peg.2581 or 863767.5.peg.158) or 863767.5.peg.2261 or (863767.5.peg.275 or 863767.5.peg.152 or 863767.5.peg.2263)

76. Glycyl-L-methionine transport via ABC system
   H2O [cytosol] + ATP [cytosol] + Glycyl-L-methionine [extracellular space] → H+ [cytosol] + phosphate [cytosol] + ADP [cytosol] + Glycyl-L-methionine [cytosol]
   Genes: 863767.5.peg.2262 or (863767.5.peg.2265 or 863767.5.peg.150 or 863767.5.peg.2106 or 863767.5.peg.2581 or 863767.5.peg.158) or 863767.5.peg.2261 or (863767.5.peg.275 or 863767.5.peg.152 or 863767.5.peg.2263)

77. Glycyl-L-phenylalanine transport via ABC system
   H2O [cytosol] + ATP [cytosol] + Glycylphenylalanine [extracellular space] → H+ [cytosol] + phosphate [cytosol] + ADP [cytosol] + Glycylphenylalanine [cytosol]
   Genes: 863767.5.peg.2262 or (863767.5.peg.2265 or 863767.5.peg.150 or 863767.5.peg.2106 or 863767.5.peg.2581 or 863767.5.peg.158) or 863767.5.peg.2261 or (863767.5.peg.275 or 863767.5.peg.152 or 863767.5.peg.2263)

78. Glycyl-L-proline transport via ABC system
   H2O [cytosol] + ATP [cytosol] + Glycylproline [extracellular space] → H+ [cytosol] + phosphate [cytosol] + ADP [cytosol] + Glycylproline [cytosol]
   Genes: 863767.5.peg.2262 or (863767.5.peg.2265 or 863767.5.peg.150 or 863767.5.peg.2106 or 863767.5.peg.2581 or 863767.5.peg.158) or 863767.5.peg.2261 or (863767.5.peg.275 or 863767.5.peg.152 or 863767.5.peg.2263)

79. Glycyl-L-tyrosine transport via ABC system
   H2O [cytosol] + ATP [cytosol] + Glycyl-L-tyrosine [extracellular space] → H+ [cytosol] + phosphate [cytosol] + ADP [cytosol] + Glycyl-L-tyrosine [cytosol]
   Genes: 863767.5.peg.2262 or (863767.5.peg.2265 or 863767.5.peg.150 or 863767.5.peg.2106 or 863767.5.peg.2581 or 863767.5.peg.158) or 863767.5.peg.2261 or (863767.5.peg.275 or 863767.5.peg.152 or 863767.5.peg.2263)

80. glycine reversible transport via proton symport
   H+ [extracellular space] + Glycine [extracellular space] ⇌ H+ [cytosol] + Glycine [cytosol]
   Genes: 863767.5.peg.835

81. H2O transport via diffusion
   H2O [extracellular space] ⇌ H2O [cytosol]

82. fatty acid transport via diffusion
   Hexadecanoate (n-C16:0) [extracellular space] ⇌ Hexadecanoate (n-C16:0) [cytosol]

83. Heme transport via ABC system, EC 3.6.3.41
   H2O [cytosol] + ATP [cytosol] + Protoheme [extracellular space] → H+ [cytosol] + phosphate [cytosol] + ADP [cytosol] + Protoheme [cytosol]

84. Mercury (Hg+2) ABC transporter
   H2O [cytosol] + ATP [cytosol] + Hg2+ [cytosol] → H+ [cytosol] + phosphate [cytosol] + ADP [cytosol] + Hg2+ [extracellular space]
   Genes: 863767.5.peg.697 or 863767.5.peg.1919

85. L-histidine reversible transport via proton symport
   H+ [extracellular space] + L-histidine [extracellular space] ⇌ H+ [cytosol] + L-histidine [cytosol]

86. Hypoxanthine transport
   Hypoxanthine [extracellular space] ⇌ Hypoxanthine [cytosol]
   Genes: 863767.5.peg.2324

87. Indole-3-acetate transport in via proton symport reversible
   H+ [extracellular space] + indole-3-acetate [extracellular space] ⇌ H+ [cytosol] + indole-3-acetate [cytosol]

88. Isobutyrate transport via proton symport
   H+ [extracellular space] + Isobutyrate, 2-Methylpropanoate [extracellular space] ⇌ H+ [cytosol] + Isobutyrate, 2-Methylpropanoate [cytosol]

89. Isocaproate transport via proton symport
   H+ [extracellular space] + Isocaproate [extracellular space] ⇌ H+ [cytosol] + Isocaproate [cytosol]

90. Isovalerate transport via proton symport
   H+ [extracellular space] + Isovalerate, 3-Methylbutanoate [extracellular space] ⇌ H+ [cytosol] + Isovalerate, 3-Methylbutanoate [cytosol]

91. lactose transport via ABC system (import)
   H2O [cytosol] + ATP [cytosol] + Lactose [extracellular space] → H+ [cytosol] + phosphate [cytosol] + ADP [cytosol] + Lactose [cytosol]

92. L-leucine reversible transport via proton symport
   H+ [extracellular space] + L-leucine [extracellular space] ⇌ H+ [cytosol] + L-leucine [cytosol]

93. L-lysine reversible transport via proton symport
   H+ [extracellular space] + L-lysinium(1+) [extracellular space] ⇌ H+ [cytosol] + L-lysinium(1+) [cytosol]
   Genes: 863767.5.peg.847

94. L-lactate reversible transport via proton symport
   H+ [extracellular space] + (S)-lactate [extracellular space] ⇌ H+ [cytosol] + (S)-lactate [cytosol]

95. maltohexaose transport via ABC system
   H2O [cytosol] + ATP [cytosol] + Maltohexaose [extracellular space] → H+ [cytosol] + phosphate [cytosol] + ADP [cytosol] + Maltohexaose [cytosol]
   Genes: (863767.5.peg.256 or 863767.5.peg.2191) or (863767.5.peg.257 or 863767.5.peg.2190) or (863767.5.peg.2189 or 863767.5.peg.258)

96. Maltotriose transport via ABC system, EC 3.6.3
   H2O [cytosol] + ATP [cytosol] + maltotriose [extracellular space] → H+ [cytosol] + phosphate [cytosol] + ADP [cytosol] + maltotriose [cytosol]
   Genes: (863767.5.peg.257 or 863767.5.peg.2190) and (863767.5.peg.256 or 863767.5.peg.2191) and (863767.5.peg.2189 or 863767.5.peg.258)

97. maltose transport via ABC system, EC 3.6.3.19
   H2O [cytosol] + ATP [cytosol] + Maltose [extracellular space] → H+ [cytosol] + phosphate [cytosol] + ADP [cytosol] + Maltose [cytosol]
   Genes: ((863767.5.peg.257 or 863767.5.peg.2190) and (863767.5.peg.256 or 863767.5.peg.2191) and (863767.5.peg.2189 or 863767.5.peg.258)) or 863767.5.peg.285 or (863767.5.peg.2068 and (863767.5.peg.905 or 863767.5.peg.2067) and (863767.5.peg.2069 or 863767.5.peg.906))

98. maltose transport via PEP:Pyr PTS
   Phosphoenolpyruvate [cytosol] + Maltose [extracellular space] → pyruvate [cytosol] + Maltose 6-phosphate [cytosol]
   Genes: 863767.5.peg.1057

99. D-mannose transport via PEP:Pyr PTS
   Phosphoenolpyruvate [cytosol] + D-Mannose [extracellular space] → pyruvate [cytosol] + D-Mannose 6-phosphate [cytosol]
   Genes: (863767.5.peg.829 or 863767.5.peg.25 or 863767.5.peg.2060 or 863767.5.peg.108) or ((863767.5.peg.106 or 863767.5.peg.832 or 863767.5.peg.23 or 863767.5.peg.831 or 863767.5.peg.2062) and 863767.5.peg.1057 and (863767.5.peg.2061 or 863767.5.peg.107 or 863767.5.peg.830 or 863767.5.peg.24) and (863767.5.peg.106 or 863767.5.peg.832 or 863767.5.peg.23 or 863767.5.peg.2057))

100. L-methionyl-L-alanine transport via ABC system
   H2O [cytosol] + ATP [cytosol] + L-methionyl-L-alanine [extracellular space] → H+ [cytosol] + phosphate [cytosol] + ADP [cytosol] + L-methionyl-L-alanine [cytosol]
   Genes: 863767.5.peg.2262 or (863767.5.peg.2265 or 863767.5.peg.150 or 863767.5.peg.2106 or 863767.5.peg.2581 or 863767.5.peg.158) or 863767.5.peg.2261 or (863767.5.peg.275 or 863767.5.peg.152 or 863767.5.peg.2263)

101. D-methionine transport via ABC system
   H2O [cytosol] + ATP [cytosol] + D-Methionine [extracellular space] → H+ [cytosol] + phosphate [cytosol] + ADP [cytosol] + D-Methionine [cytosol]
   Genes: (863767.5.peg.292 or 863767.5.peg.2425) and (863767.5.peg.2426 or 863767.5.peg.290)

102. L-methionine S-oxide transport via ABC system
   H2O [cytosol] + ATP [cytosol] + L-Methionine Sulfoxide [extracellular space] → H+ [cytosol] + phosphate [cytosol] + ADP [cytosol] + L-Methionine Sulfoxide [cytosol]
   Genes: (863767.5.peg.292 or 863767.5.peg.2425) and (863767.5.peg.2426 or 863767.5.peg.290)

103. L-methionine-S-oxide reductase, reversible
   Reduced thioredoxin + L-Methionine Sulfoxide ⇌ H2O + Oxidized thioredoxin + L-methionine  (cytosol)
   Genes: 863767.5.peg.1926

104. L-methionine R-oxide transport via ABC system
   H2O [cytosol] + ATP [cytosol] + L-methionine-R-sulfoxide [extracellular space] → H+ [cytosol] + phosphate [cytosol] + ADP [cytosol] + L-methionine-R-sulfoxide [cytosol]
   Genes: (863767.5.peg.292 or 863767.5.peg.2425) and (863767.5.peg.2426 or 863767.5.peg.290)

105. L-methionine transport via ABC system
   H2O [cytosol] + ATP [cytosol] + L-methionine [extracellular space] → H+ [cytosol] + phosphate [cytosol] + ADP [cytosol] + L-methionine [cytosol]
   Genes: (863767.5.peg.292 or 863767.5.peg.2425) and (863767.5.peg.2426 or 863767.5.peg.290)

106. mannitol transport via PEP:Pyr PTS
   Phosphoenolpyruvate [cytosol] + D-Mannitol [extracellular space] → pyruvate [cytosol] + D-Mannitol 1-phosphate [cytosol]
   Genes: 863767.5.peg.2825 and 863767.5.peg.1057 and 863767.5.peg.2827 and 863767.5.peg.2827

107. manganese transport via ABC system, EC 3.6.3.35
   H2O [cytosol] + ATP [cytosol] + Mn2+ [extracellular space] → H+ [cytosol] + phosphate [cytosol] + ADP [cytosol] + Mn2+ [cytosol]
   Genes: 863767.5.peg.1915 and 863767.5.peg.1913 and 863767.5.peg.1914

108. manganese transport in via proton symport
   H+ [extracellular space] + Mn2+ [extracellular space] → H+ [cytosol] + Mn2+ [cytosol]
   Genes: 863767.5.peg.1482

109. Nicotinic acid transport by proton symport reversible
   H+ [cytosol] + Nicotinate [cytosol] ⇌ H+ [extracellular space] + Nicotinate [extracellular space]

110. sodium proton antiporter (H:NA is 1:1)
   H+ [extracellular space] + Sodium [cytosol] ⇌ H+ [cytosol] + Sodium [extracellular space]
   Genes: ((863767.5.peg.851 or 863767.5.peg.2359)) or (863767.5.peg.851 or 863767.5.peg.2359)

111. NH4tb
   Ammonium [extracellular space] ⇌ Ammonium [cytosol]
   Genes: 863767.5.peg.1577

112. nitrite transport in via proton symport, reversible
   H+ [extracellular space] + Nitrite [extracellular space] ⇌ H+ [cytosol] + Nitrite [cytosol]
   Genes: 863767.5.peg.600

113. o2 transport (diffusion)
   O2 [extracellular space] ⇌ O2 [cytosol]

114. fatty acid transport via diffusion
   octadecanoate (n-C18:0) [extracellular space] ⇌ octadecanoate (n-C18:0) [cytosol]

115. Lead (Pb+2) ABC transporter
   H2O [cytosol] + ATP [cytosol] + Lead [cytosol] → H+ [cytosol] + phosphate [cytosol] + ADP [cytosol] + Lead [extracellular space]
   Genes: 863767.5.peg.697 or 863767.5.peg.1919

116. L-phenylalanine reversible transport via proton symport
   H+ [extracellular space] + L-phenylalanine [extracellular space] ⇌ H+ [cytosol] + L-phenylalanine [cytosol]

117. phosphate transport via ABC system, EC 3.6.3.27
   H2O [cytosol] + ATP [cytosol] + phosphate [extracellular space] → H+ [cytosol] + 2 phosphate [cytosol] + ADP [cytosol]
   Genes: (863767.5.peg.2505 or 863767.5.peg.2506) and 863767.5.peg.2508 and 863767.5.peg.2507 and 863767.5.peg.2509

118. PIt6b
   H+ [extracellular space] + phosphate [extracellular space] ⇌ H+ [cytosol] + phosphate [cytosol]
   Genes: 863767.5.peg.413 or 863767.5.peg.2319

119. PIt7ir
   3 Sodium [extracellular space] + phosphate [extracellular space] → phosphate [cytosol] + 3 Sodium [cytosol]
   Genes: 863767.5.peg.874

120. Diphosphate export via proton symport
   H+ [cytosol] + Diphosphate [cytosol] → H+ [extracellular space] + Diphosphate [extracellular space]
   Genes: 863767.5.peg.413 or 863767.5.peg.2319

121. L-proline reversible transport via proton symport
   H+ [extracellular space] + L-proline [extracellular space] ⇌ H+ [cytosol] + L-proline [cytosol]

122. Putrescine-ABC transport, EC 3.6.3.31
   H2O [cytosol] + ATP [cytosol] + Putrescine [extracellular space] → H+ [cytosol] + phosphate [cytosol] + ADP [cytosol] + Putrescine [cytosol]
   Genes: 863767.5.peg.855 and 863767.5.peg.857 and 863767.5.peg.856 and 863767.5.peg.858

123. Ubiquinone-8 uptake via ABC transporter
   H2O [cytosol] + ATP [cytosol] + Ubiquinone-8 [extracellular space] → H+ [cytosol] + phosphate [cytosol] + ADP [cytosol] + Ubiquinone-8 [cytosol]

124. riboflavin transport in via proton symport reversible
   H+ [extracellular space] + Riboflavin [extracellular space] ⇌ H+ [cytosol] + Riboflavin [cytosol]
   Genes: 863767.5.peg.2012

125. L-rhamnose transport via proton symport (2 per proton)
   H+ [extracellular space] + 2 L-Rhamnose [extracellular space] ⇌ H+ [cytosol] + 2 L-Rhamnose [cytosol]

126. salicin transport via PEP:Pyr PTS
   Phosphoenolpyruvate [cytosol] + Salicin [extracellular space] → Salicin 6-phosphate [cytosol] + pyruvate [cytosol]
   Genes: (863767.5.peg.1089 or 863767.5.peg.2713 or 863767.5.peg.2803 or 863767.5.peg.28 or 863767.5.peg.1785) and 863767.5.peg.1057 and (863767.5.peg.1089 or 863767.5.peg.2803 or 863767.5.peg.28) and (863767.5.peg.1089 or 863767.5.peg.2803 or 863767.5.peg.28)

127. D sorbitol transport via PEPPyr PTS
   Phosphoenolpyruvate [cytosol] + D-glucitol [extracellular space] → pyruvate [cytosol] + D-Sorbitol 6-phosphate [cytosol]
   Genes: 863767.5.peg.1057 and 863767.5.peg.549 and 863767.5.peg.550 and 863767.5.peg.551

128. L-serine reversible transport via proton symport
   H+ [extracellular space] + L-serine [extracellular space] ⇌ H+ [cytosol] + L-serine [cytosol]
   Genes: 863767.5.peg.835

129. sulfate transport in via proton symport
   H+ [extracellular space] + sulfate [extracellular space] ⇌ H+ [cytosol] + sulfate [cytosol]
   Genes: 863767.5.peg.532 or 863767.5.peg.945

130. spermidine transport via ABC system, EC 3.6.3.31
   H2O [cytosol] + ATP [cytosol] + Spermidine [extracellular space] → H+ [cytosol] + phosphate [cytosol] + ADP [cytosol] + Spermidine [cytosol]
   Genes: 863767.5.peg.855 and 863767.5.peg.857 and 863767.5.peg.856 and 863767.5.peg.858

131. succinate transport via proton symport
   H+ [extracellular space] + Succinate [extracellular space] ⇌ H+ [cytosol] + Succinate [cytosol]

132. sucrose transport via PEP:Pyr PTS
   Phosphoenolpyruvate [cytosol] + Sucrose [extracellular space] → pyruvate [cytosol] + Sucrose 6-phosphate [cytosol]
   Genes: 863767.5.peg.1057 and 863767.5.peg.1723 and 863767.5.peg.1723

133. Thiamine transport in via proton  antiport
   H+ [cytosol] + Thiamin [extracellular space] ⇌ H+ [extracellular space] + Thiamin [cytosol]
   Genes: 863767.5.peg.461

134. L-threonine reversible transport via proton symport
   H+ [extracellular space] + L-threonine [extracellular space] ⇌ H+ [cytosol] + L-threonine [cytosol]

135. trehalose transport via PEP:Pyr PTS, EC 2.7.1.69
   Phosphoenolpyruvate [cytosol] + Trehalose [extracellular space] → pyruvate [cytosol] + alpha,alpha-Trehalose 6-phosphate [cytosol]
   Genes: 863767.5.peg.1310 and 863767.5.peg.1057 and 863767.5.peg.1310

136. tetradecanoate (transport)
   tetradecanoate (n-C14:0) [extracellular space] ⇌ tetradecanoate (n-C14:0) [cytosol]

137. L-tyrosine reversible transport via proton symport
   H+ [extracellular space] + L-tyrosine [extracellular space] ⇌ H+ [cytosol] + L-tyrosine [cytosol]

138. uracil transport in via proton symport
   H+ [extracellular space] + uracil [extracellular space] → H+ [cytosol] + uracil [cytosol]
   Genes: 863767.5.peg.1905 or 863767.5.peg.461

139. Urea transport via facilitate diffusion
   Urea [extracellular space] ⇌ Urea [cytosol]

140. L-valine reversible transport via proton symport
   H+ [extracellular space] + L-valine [extracellular space] ⇌ H+ [cytosol] + L-valine [cytosol]

141. xanthine transport in via proton symport
   H+ [extracellular space] + Xanthine [extracellular space] → H+ [cytosol] + Xanthine [cytosol]
   Genes: 863767.5.peg.1949

142. Major Facilitator(MFS) TCDB:2.A.1.14.6
   Chloride [extracellular space] ⇌ Chloride [cytosol]

143. Copper transport via ABC system, EC 3.6.3.4
   H2O [cytosol] + ATP [cytosol] + Cu2+ [extracellular space] → H+ [cytosol] + phosphate [cytosol] + ADP [cytosol] + Cu2+ [cytosol]
   Genes: 863767.5.peg.697 or 863767.5.peg.1919

144. Copper export via ATPase, EC 3.6.3, 3.6.3.4
   H2O [cytosol] + ATP [cytosol] + Cu2+ [cytosol] → H+ [cytosol] + phosphate [cytosol] + ADP [cytosol] + Cu2+ [extracellular space]
   Genes: 863767.5.peg.697 or 863767.5.peg.1919

145. magnesium transport via ABC system, EC 3.6.3.2
   H2O [cytosol] + ATP [cytosol] + magnesium [extracellular space] → H+ [cytosol] + phosphate [cytosol] + ADP [cytosol] + magnesium [cytosol]

146. magnesium transport in/out via permease (no H+)
   magnesium [cytosol] ⇌ magnesium [extracellular space]
   Genes: 863767.5.peg.704 or 863767.5.peg.566 or 863767.5.peg.1114

Genes: 863767.5.peg.1057, 863767.5.peg.1124, 863767.5.peg.2262, 863767.5.peg.2265, 863767.5.peg.150, 863767.5.peg.2106, 863767.5.peg.2581, 863767.5.peg.158, 863767.5.peg.2261, 863767.5.peg.275, 863767.5.peg.152, 863767.5.peg.2263, 863767.5.peg.461, 863767.5.peg.1089, 863767.5.peg.2713, 863767.5.peg.2803, 863767.5.peg.28, 863767.5.peg.1785, 863767.5.peg.285, 863767.5.peg.2068, 863767.5.peg.905, 863767.5.peg.2067, 863767.5.peg.2069, 863767.5.peg.906, 863767.5.peg.1480, 863767.5.peg.1070, 863767.5.peg.1069, 863767.5.peg.1479, 863767.5.peg.1068, 863767.5.peg.2156, 863767.5.peg.1357, 863767.5.peg.605, 863767.5.peg.697, 863767.5.peg.1919, 863767.5.peg.2587, 863767.5.peg.2793, 863767.5.peg.2711, 863767.5.peg.965, 863767.5.peg.1147, 863767.5.peg.312, 863767.5.peg.1786, 863767.5.peg.374, 863767.5.peg.2712, 863767.5.peg.311, 863767.5.peg.40, 863767.5.peg.952, 863767.5.peg.373, 863767.5.peg.2738, 863767.5.peg.966, 863767.5.peg.2794, 863767.5.peg.2814, 863767.5.peg.2796, 863767.5.peg.2811, 863767.5.peg.310, 863767.5.peg.314, 863767.5.peg.967, 863767.5.peg.1485, 863767.5.peg.1486, 863767.5.peg.1483, 863767.5.peg.1484, 863767.5.peg.704, 863767.5.peg.566, 863767.5.peg.1114, 863767.5.peg.835, 863767.5.peg.1233, 863767.5.peg.2169, 863767.5.peg.963, 863767.5.peg.600, 863767.5.peg.2341, 863767.5.peg.639, 863767.5.peg.432, 863767.5.peg.2762, 863767.5.peg.640, 863767.5.peg.2202, 863767.5.peg.638, 863767.5.peg.431, 863767.5.peg.361, 863767.5.peg.2203, 863767.5.peg.2693, 863767.5.peg.2160, 863767.5.peg.509, 863767.5.peg.508, 863767.5.peg.2161, 863767.5.peg.2694, 863767.5.peg.2695, 863767.5.peg.504, 863767.5.peg.2162, 863767.5.peg.1071, 863767.5.peg.2370, 863767.5.peg.452, 863767.5.peg.1600, 863767.5.peg.1214, 863767.5.peg.2710, 863767.5.peg.2708, 863767.5.peg.2709, 863767.5.peg.2324, 863767.5.peg.1067, 863767.5.peg.1047, 863767.5.peg.1077, 863767.5.peg.847, 863767.5.peg.256, 863767.5.peg.2191, 863767.5.peg.257, 863767.5.peg.2190, 863767.5.peg.2189, 863767.5.peg.258, 863767.5.peg.829, 863767.5.peg.25, 863767.5.peg.2060, 863767.5.peg.108, 863767.5.peg.106, 863767.5.peg.832, 863767.5.peg.23, 863767.5.peg.831, 863767.5.peg.2062, 863767.5.peg.2061, 863767.5.peg.107, 863767.5.peg.830, 863767.5.peg.24, 863767.5.peg.2057, 863767.5.peg.292, 863767.5.peg.2425, 863767.5.peg.2426, 863767.5.peg.290, 863767.5.peg.1926, 863767.5.peg.2825, 863767.5.peg.2827, 863767.5.peg.1915, 863767.5.peg.1913, 863767.5.peg.1914, 863767.5.peg.1482, 863767.5.peg.851, 863767.5.peg.2359, 863767.5.peg.1577, 863767.5.peg.2505, 863767.5.peg.2506, 863767.5.peg.2508, 863767.5.peg.2507, 863767.5.peg.2509, 863767.5.peg.413, 863767.5.peg.2319, 863767.5.peg.874, 863767.5.peg.855, 863767.5.peg.857, 863767.5.peg.856, 863767.5.peg.858, 863767.5.peg.2012, 863767.5.peg.549, 863767.5.peg.550, 863767.5.peg.551, 863767.5.peg.532, 863767.5.peg.945, 863767.5.peg.1723, 863767.5.peg.1310, 863767.5.peg.1905, 863767.5.peg.1949, 863767.5.peg.160, 863767.5.peg.1505, 863767.5.peg.1738, 863767.5.peg.159, 863767.5.peg.1737, 863767.5.peg.161, 863767.5.peg.1504